Cardiolipin Biosynthesis CL(16:0/18:2(9Z,12Z)/18:2(9Z,12Z)/18:4(6Z,9Z,12Z,15Z)) (SMP0280918)

Organism: Mus musculus
Category: Metabolite Pathway / Metabolic

Summary
Cardiolipin (CL) is an important component of the inner mitochondrial membrane where it constitutes about 20% of the total lipid composition. It is essential for the optimal function of numerous enzymes that are involved in mitochondrial energy metabolism (Wikipedia). Cardiolipin biosynthesis occurs mainly in the mitochondria, but there also exists an alternative synthesis route for CDP-diacylglycerol that takes place in the endoplasmic reticulum. This second route may supplement this pathway. All membrane-localized enzymes are coloured dark green in the image. First, dihydroxyacetone phosphate (or glycerone phosphate) from glycolysis is used by the cytosolic enzyme glycerol-3-phosphate dehydrogenase [NAD(+)] to synthesize sn-glycerol 3-phosphate. Second, the mitochondrial outer membrane enzyme glycerol-3-phosphate acyltransferase esterifies an acyl-group to the sn-1 position of sn-glycerol 3-phosphate to form 1-acyl-sn-glycerol 3-phosphate (lysophosphatidic acid or LPA). Third, the enzyme 1-acyl-sn-glycerol-3-phosphate acyltransferase converts LPA into phosphatidic acid (PA or 1,2-diacyl-sn-glycerol 3-phosphate) by esterifying an acyl-group to the sn-2 position of the glycerol backbone. PA is then transferred to the inner mitochondrial membrane to continue cardiolipin synthesis. Fourth, magnesium-dependent phosphatidate cytidylyltransferase catalyzes the conversion of PA into CDP-diacylglycerol. Fifth, CDP-diacylglycerol--glycerol-3-phosphate 3-phosphatidyltransferase synthesizes phosphatidylglycerophosphate (PGP). Sixth, phosphatidylglycerophosphatase and protein-tyrosine phosphatase dephosphorylates PGP to form phosphatidylglycerol (PG). Last, cardiolipin synthase catalyzes the synthesis of cardiolipin by transferring a phosphatidyl group from a second CDP-diacylglycerol to PG. It requires a divalent metal cation cofactor.

References
PMID 3027100, PMID 3755721, PMID 3015943, PMID 1721057, PMID 16682971, PMID 16141072